One subsystem of Path2Models BMID000000140697, a genome-scale metabolic model of Sulcia muelleri (strain SMDSEM): 1 reaction and 1 gene.
The model assigns no subsystems; reactions are grouped by the KEGG pathway of their KEGG reaction, so a group may be only a fragment of its pathway. Arrows are two-way because the pipeline did not curate directions.

- H(+) + pyruvate + D-glyceraldehyde 3-phosphate <-> CO(2) + 1-deoxy-D-xylulose 5-phosphate(2-) in the intracellular. 1-Deoxy-D-xylulose-5-phosphate pyruvate-lyase (carboxylating) (EC 2.2.1.7), encoded by MetaCyc_GHS7_52_MONOMER. KEGG R05636.

Subsystem: Thiamine metabolism